Metabolic pathways - Xanthomonas hortorum pv. gardneri (part 1 of 8)
KEGG pathway xga01100
Organism: Xanthomonas hortorum pv. gardneri (Prokaryotes > Bacteria > other Gammaproteobacteria > Xanthomonas)
Derived from the reference map by orthology, which does not show that the pathway is active here.
Class: Pathway map

## Fatty acid biosynthesis, elongation (module M00083, complete in this genome)
(1) Acetyl-[acyl-carrier protein] + Malonyl-[acyl-carrier protein] <=> Acetoacetyl-[acp]. Acetyl-[acyl-carrier protein] + Malonyl-[acyl-carrier protein] <=> Acetoacetyl-[acp] + CO2 + Acyl-carrier protein (R04355, EC 2.3.1.179, 2.3.1.41). Catalysed by 3-oxoacyl-[acyl-carrier-protein] synthase I: BI317_02210, BI317_03955; 3-oxoacyl-[acyl-carrier-protein] synthase II: BI317_06575.
(2) Acetoacetyl-[acp] <=> (3R)-3-Hydroxybutanoyl-[acyl-carrier protein]. (3R)-3-Hydroxybutanoyl-[acyl-carrier protein] + NADP+ <=> Acetoacetyl-[acp] + NADPH + H+ (R04533, EC 1.1.1.100). Catalysed by 3-oxoacyl-[acyl-carrier protein] reductase: BI317_02170, fabG (BI317_06565), BI317_21950.
(3) (3R)-3-Hydroxybutanoyl-[acyl-carrier protein] <=> But-2-enoyl-[acyl-carrier protein]. (3R)-3-Hydroxybutanoyl-[acyl-carrier protein] <=> But-2-enoyl-[acyl-carrier protein] + H2O (R04428, EC 4.2.1.59). Catalysed by 3-hydroxyacyl-[acyl-carrier protein] dehydratase / trans-2-decenoyl-[acyl-carrier protein] isomerase: BI317_03960; 3-hydroxyacyl-[acyl-carrier-protein] dehydratase: BI317_08275.
(4) But-2-enoyl-[acyl-carrier protein] <=> Butyryl-[acp]. Butyryl-[acp] + NAD+ <=> But-2-enoyl-[acyl-carrier protein] + NADH + H+ (R04429, EC 1.3.1.9). Catalysed by enoyl-[acyl-carrier protein] reductase / trans-2-enoyl-CoA reductase (NAD+): BI317_01010.
(5) Butyryl-[acp] + Malonyl-[acyl-carrier protein] <=> 3-Oxohexanoyl-[acp]. Butyryl-[acp] + Malonyl-[acyl-carrier protein] <=> 3-Oxohexanoyl-[acp] + CO2 + Acyl-carrier protein (R04952, EC 2.3.1.179, 2.3.1.41). Catalysed by 3-oxoacyl-[acyl-carrier-protein] synthase I: BI317_02210, BI317_03955; 3-oxoacyl-[acyl-carrier-protein] synthase II: BI317_06575.
(6) 3-Oxohexanoyl-[acp] <=> (3R)-3-Hydroxyhexanoyl-[acyl-carrier protein]. (3R)-3-Hydroxyhexanoyl-[acyl-carrier protein] + NADP+ <=> 3-Oxohexanoyl-[acp] + NADPH + H+ (R04953, EC 1.1.1.100). Catalysed by 3-oxoacyl-[acyl-carrier protein] reductase: BI317_02170, fabG, BI317_21950.
(7) (3R)-3-Hydroxyhexanoyl-[acyl-carrier protein] <=> trans-Hex-2-enoyl-[acp]. (3R)-3-Hydroxyhexanoyl-[acyl-carrier protein] <=> trans-Hex-2-enoyl-[acp] + H2O (R04954, EC 4.2.1.59). Catalysed by 3-hydroxyacyl-[acyl-carrier protein] dehydratase / trans-2-decenoyl-[acyl-carrier protein] isomerase: BI317_03960; 3-hydroxyacyl-[acyl-carrier-protein] dehydratase: BI317_08275.
(8) trans-Hex-2-enoyl-[acp] <=> Hexanoyl-[acp]. Hexanoyl-[acp] + NAD+ <=> trans-Hex-2-enoyl-[acp] + NADH + H+ (R04955, EC 1.3.1.9). Catalysed by enoyl-[acyl-carrier protein] reductase / trans-2-enoyl-CoA reductase (NAD+): BI317_01010.
(9) Hexanoyl-[acp] + Malonyl-[acyl-carrier protein] <=> 3-Oxooctanoyl-[acp]. Hexanoyl-[acp] + Malonyl-[acyl-carrier protein] <=> 3-Oxooctanoyl-[acp] + CO2 + Acyl-carrier protein (R04957, EC 2.3.1.179, 2.3.1.41). Catalysed by 3-oxoacyl-[acyl-carrier-protein] synthase I: BI317_02210, BI317_03955; 3-oxoacyl-[acyl-carrier-protein] synthase II: BI317_06575.
(10) 3-Oxooctanoyl-[acp] <=> (3R)-3-Hydroxyoctanoyl-[acyl-carrier protein]. (3R)-3-Hydroxyoctanoyl-[acyl-carrier protein] + NADP+ <=> 3-Oxooctanoyl-[acp] + NADPH + H+ (R04536, EC 1.1.1.100). Catalysed by 3-oxoacyl-[acyl-carrier protein] reductase: BI317_02170, fabG, BI317_21950.
(11) (3R)-3-Hydroxyoctanoyl-[acyl-carrier protein] <=> trans-Oct-2-enoyl-[acp]. (3R)-3-Hydroxyoctanoyl-[acyl-carrier protein] <=> trans-Oct-2-enoyl-[acp] + H2O (R04537, EC 4.2.1.59). Catalysed by 3-hydroxyacyl-[acyl-carrier protein] dehydratase / trans-2-decenoyl-[acyl-carrier protein] isomerase: BI317_03960; 3-hydroxyacyl-[acyl-carrier-protein] dehydratase: BI317_08275.
(12) trans-Oct-2-enoyl-[acp] <=> Octanoyl-[acp]. Octanoyl-[acp] + NAD+ <=> trans-Oct-2-enoyl-[acp] + NADH + H+ (R04958, EC 1.3.1.9). Catalysed by enoyl-[acyl-carrier protein] reductase / trans-2-enoyl-CoA reductase (NAD+): BI317_01010.
(13) Octanoyl-[acp] + Malonyl-[acyl-carrier protein] <=> 3-Oxodecanoyl-[acp]. Octanoyl-[acp] + Malonyl-[acyl-carrier protein] <=> 3-Oxodecanoyl-[acp] + CO2 + Acyl-carrier protein (R04960, EC 2.3.1.179, 2.3.1.41). Catalysed by 3-oxoacyl-[acyl-carrier-protein] synthase I: BI317_02210, BI317_03955; 3-oxoacyl-[acyl-carrier-protein] synthase II: BI317_06575.
(14) 3-Oxodecanoyl-[acp] <=> (3R)-3-Hydroxydecanoyl-[acyl-carrier protein]. (3R)-3-Hydroxydecanoyl-[acyl-carrier protein] + NADP+ <=> 3-Oxodecanoyl-[acp] + NADPH (R04534, EC 1.1.1.100). Catalysed by 3-oxoacyl-[acyl-carrier protein] reductase: BI317_02170, fabG, BI317_21950.
(15) (3R)-3-Hydroxydecanoyl-[acyl-carrier protein] <=> trans-Dec-2-enoyl-[acp]. (3R)-3-Hydroxydecanoyl-[acyl-carrier protein] <=> trans-Dec-2-enoyl-[acp] + H2O (R04535, EC 4.2.1.59). Catalysed by 3-hydroxyacyl-[acyl-carrier protein] dehydratase / trans-2-decenoyl-[acyl-carrier protein] isomerase: BI317_03960; 3-hydroxyacyl-[acyl-carrier-protein] dehydratase: BI317_08275.
(16) trans-Dec-2-enoyl-[acp] <=> Decanoyl-[acp]. Decanoyl-[acp] + NAD+ <=> trans-Dec-2-enoyl-[acp] + NADH + H+ (R04961, EC 1.3.1.9). Catalysed by enoyl-[acyl-carrier protein] reductase / trans-2-enoyl-CoA reductase (NAD+): BI317_01010.
(17) Decanoyl-[acp] + Malonyl-[acyl-carrier protein] <=> 3-Oxododecanoyl-[acp]. Decanoyl-[acp] + Malonyl-[acyl-carrier protein] <=> 3-Oxododecanoyl-[acp] + CO2 + Acyl-carrier protein (R04963, EC 2.3.1.179, 2.3.1.41). Catalysed by 3-oxoacyl-[acyl-carrier-protein] synthase I: BI317_02210, BI317_03955; 3-oxoacyl-[acyl-carrier-protein] synthase II: BI317_06575.
(18) 3-Oxododecanoyl-[acp] <=> (3R)-3-Hydroxydodecanoyl-[acyl-carrier protein]. (3R)-3-Hydroxydodecanoyl-[acyl-carrier protein] + NADP+ <=> 3-Oxododecanoyl-[acp] + NADPH + H+ (R04964, EC 1.1.1.100). Catalysed by 3-oxoacyl-[acyl-carrier protein] reductase: BI317_02170, fabG, BI317_21950.
(19) (3R)-3-Hydroxydodecanoyl-[acyl-carrier protein] <=> trans-Dodec-2-enoyl-[acp]. (3R)-3-Hydroxydodecanoyl-[acyl-carrier protein] <=> trans-Dodec-2-enoyl-[acp] + H2O (R04965, EC 4.2.1.59). Catalysed by 3-hydroxyacyl-[acyl-carrier protein] dehydratase / trans-2-decenoyl-[acyl-carrier protein] isomerase: BI317_03960; 3-hydroxyacyl-[acyl-carrier-protein] dehydratase: BI317_08275.
(20) trans-Dodec-2-enoyl-[acp] <=> Dodecanoyl-[acyl-carrier protein]. Dodecanoyl-[acyl-carrier protein] + NAD+ <=> trans-Dodec-2-enoyl-[acp] + NADH + H+ (R04724, EC 1.3.1.9). Catalysed by enoyl-[acyl-carrier protein] reductase / trans-2-enoyl-CoA reductase (NAD+): BI317_01010.
(21) Dodecanoyl-[acyl-carrier protein] + Malonyl-[acyl-carrier protein] <=> 3-Oxotetradecanoyl-[acp]. Dodecanoyl-[acyl-carrier protein] + Malonyl-[acyl-carrier protein] <=> 3-Oxotetradecanoyl-[acp] + CO2 + Acyl-carrier protein (R04726, EC 2.3.1.179, 2.3.1.41). Catalysed by 3-oxoacyl-[acyl-carrier-protein] synthase I: BI317_02210, BI317_03955; 3-oxoacyl-[acyl-carrier-protein] synthase II: BI317_06575.
(22) 3-Oxotetradecanoyl-[acp] <=> (3R)-3-Hydroxytetradecanoyl-[acyl-carrier protein]. (3R)-3-Hydroxytetradecanoyl-[acyl-carrier protein] + NADP+ <=> 3-Oxotetradecanoyl-[acp] + NADPH + H+ (R04566, EC 1.1.1.100). Catalysed by 3-oxoacyl-[acyl-carrier protein] reductase: BI317_02170, fabG, BI317_21950.
(23) (3R)-3-Hydroxytetradecanoyl-[acyl-carrier protein] <=> trans-Tetradec-2-enoyl-[acp]. (3R)-3-Hydroxytetradecanoyl-[acyl-carrier protein] <=> trans-Tetradec-2-enoyl-[acp] + H2O (R04568, EC 4.2.1.59). Catalysed by 3-hydroxyacyl-[acyl-carrier protein] dehydratase / trans-2-decenoyl-[acyl-carrier protein] isomerase: BI317_03960; 3-hydroxyacyl-[acyl-carrier-protein] dehydratase: BI317_08275.
(24) trans-Tetradec-2-enoyl-[acp] <=> Tetradecanoyl-[acp]. Tetradecanoyl-[acp] + NAD+ <=> trans-Tetradec-2-enoyl-[acp] + NADH + H+ (R04966, EC 1.3.1.9). Catalysed by enoyl-[acyl-carrier protein] reductase / trans-2-enoyl-CoA reductase (NAD+): BI317_01010.
(25) Tetradecanoyl-[acp] + Malonyl-[acyl-carrier protein] <=> 3-Oxohexadecanoyl-[acp]. Tetradecanoyl-[acp] + Malonyl-[acyl-carrier protein] <=> 3-Oxohexadecanoyl-[acp] + CO2 + Acyl-carrier protein (R04968, EC 2.3.1.179, 2.3.1.41). Catalysed by 3-oxoacyl-[acyl-carrier-protein] synthase I: BI317_02210, BI317_03955; 3-oxoacyl-[acyl-carrier-protein] synthase II: BI317_06575.
(26) 3-Oxohexadecanoyl-[acp] <=> (3R)-3-Hydroxypalmitoyl-[acyl-carrier protein]. (3R)-3-Hydroxypalmitoyl-[acyl-carrier protein] + NADP+ <=> 3-Oxohexadecanoyl-[acp] + NADPH + H+ (R04543, EC 1.1.1.100). Catalysed by 3-oxoacyl-[acyl-carrier protein] reductase: BI317_02170, fabG, BI317_21950.
(27) (3R)-3-Hydroxypalmitoyl-[acyl-carrier protein] <=> trans-Hexadec-2-enoyl-[acp]. (3R)-3-Hydroxypalmitoyl-[acyl-carrier protein] <=> trans-Hexadec-2-enoyl-[acp] + H2O (R04544, EC 4.2.1.59). Catalysed by 3-hydroxyacyl-[acyl-carrier protein] dehydratase / trans-2-decenoyl-[acyl-carrier protein] isomerase: BI317_03960; 3-hydroxyacyl-[acyl-carrier-protein] dehydratase: BI317_08275.
(28) trans-Hexadec-2-enoyl-[acp] <=> Hexadecanoyl-[acp]. Hexadecanoyl-[acp] + NAD+ <=> trans-Hexadec-2-enoyl-[acp] + NADH + H+ (R04969, EC 1.3.1.9). Catalysed by enoyl-[acyl-carrier protein] reductase / trans-2-enoyl-CoA reductase (NAD+): BI317_01010.

## beta-Oxidation (module M00087, complete in this genome)
(1) Palmitoyl-CoA <=> trans-Hexadec-2-enoyl-CoA. Palmitoyl-CoA + FAD <=> trans-Hexadec-2-enoyl-CoA + FADH2 (R01279, EC 1.3.99.-). Catalysed by acyl-CoA dehydrogenase: fadE (BI317_17210).
(2) trans-Hexadec-2-enoyl-CoA <=> (S)-3-Hydroxyhexadecanoyl-CoA. (S)-3-Hydroxyhexadecanoyl-CoA <=> trans-Hexadec-2-enoyl-CoA + H2O (R04738, EC 4.2.1.17). Catalysed by 3-hydroxyacyl-CoA dehydrogenase / enoyl-CoA hydratase / 3-hydroxybutyryl-CoA epimerase: BI317_07730.
(3) (S)-3-Hydroxyhexadecanoyl-CoA <=> 3-Oxopalmitoyl-CoA. (S)-3-Hydroxyhexadecanoyl-CoA + NAD+ <=> 3-Oxopalmitoyl-CoA + NADH + H+ (R04737, EC 1.1.1.35). Catalysed by 3-hydroxyacyl-CoA dehydrogenase / enoyl-CoA hydratase / 3-hydroxybutyryl-CoA epimerase: BI317_07730; 3-hydroxyacyl-CoA dehydrogenase: BI317_12720.
(4) 3-Oxopalmitoyl-CoA <=> Tetradecanoyl-CoA + Acetyl-CoA. Tetradecanoyl-CoA + Acetyl-CoA <=> CoA + 3-Oxopalmitoyl-CoA (R03991, EC 2.3.1.16). Catalysed by acetyl-CoA acyltransferase: BI317_12725.
(5) Tetradecanoyl-CoA <=> trans-Tetradec-2-enoyl-CoA. Tetradecanoyl-CoA + FAD <=> trans-Tetradec-2-enoyl-CoA + FADH2 (R03990, EC 1.3.99.-). Catalysed by acyl-CoA dehydrogenase: fadE.
(6) trans-Tetradec-2-enoyl-CoA <=> (S)-3-Hydroxytetradecanoyl-CoA. (S)-3-Hydroxytetradecanoyl-CoA <=> trans-Tetradec-2-enoyl-CoA + H2O (R04740, EC 4.2.1.17). Catalysed by 3-hydroxyacyl-CoA dehydrogenase / enoyl-CoA hydratase / 3-hydroxybutyryl-CoA epimerase: BI317_07730.
(7) (S)-3-Hydroxytetradecanoyl-CoA <=> 3-Oxotetradecanoyl-CoA. (S)-3-Hydroxytetradecanoyl-CoA + NAD+ <=> 3-Oxotetradecanoyl-CoA + NADH (R04739, EC 1.1.1.35). Catalysed by 3-hydroxyacyl-CoA dehydrogenase / enoyl-CoA hydratase / 3-hydroxybutyryl-CoA epimerase: BI317_07730; 3-hydroxyacyl-CoA dehydrogenase: BI317_12720.
(8) 3-Oxotetradecanoyl-CoA <=> Lauroyl-CoA + Acetyl-CoA. Lauroyl-CoA + Acetyl-CoA <=> CoA + 3-Oxotetradecanoyl-CoA (R03858, EC 2.3.1.16). Catalysed by acetyl-CoA acyltransferase: BI317_12725.
(9) Lauroyl-CoA <=> 2-trans-Dodecenoyl-CoA. Lauroyl-CoA + FAD <=> 2-trans-Dodecenoyl-CoA + FADH2 (R03857, EC 1.3.99.-). Catalysed by acyl-CoA dehydrogenase: fadE.
(10) 2-trans-Dodecenoyl-CoA <=> (S)-3-Hydroxydodecanoyl-CoA. (S)-3-Hydroxydodecanoyl-CoA <=> 2-trans-Dodecenoyl-CoA + H2O (R04170, EC 4.2.1.17). Catalysed by 3-hydroxyacyl-CoA dehydrogenase / enoyl-CoA hydratase / 3-hydroxybutyryl-CoA epimerase: BI317_07730.
(11) (S)-3-Hydroxydodecanoyl-CoA <=> 3-Oxododecanoyl-CoA. (S)-3-Hydroxydodecanoyl-CoA + NAD+ <=> 3-Oxododecanoyl-CoA + NADH + H+ (R04741, EC 1.1.1.35). Catalysed by 3-hydroxyacyl-CoA dehydrogenase / enoyl-CoA hydratase / 3-hydroxybutyryl-CoA epimerase: BI317_07730; 3-hydroxyacyl-CoA dehydrogenase: BI317_12720.
(12) 3-Oxododecanoyl-CoA <=> Decanoyl-CoA + Acetyl-CoA. Decanoyl-CoA + Acetyl-CoA <=> CoA + 3-Oxododecanoyl-CoA (R04742, EC 2.3.1.16). Catalysed by acetyl-CoA acyltransferase: BI317_12725.
(13) Decanoyl-CoA <=> trans-Dec-2-enoyl-CoA. Decanoyl-CoA + FAD <=> trans-Dec-2-enoyl-CoA + FADH2 (R04754, EC 1.3.99.-). Catalysed by acyl-CoA dehydrogenase: fadE.
(14) trans-Dec-2-enoyl-CoA <=> (S)-Hydroxydecanoyl-CoA. (S)-Hydroxydecanoyl-CoA <=> trans-Dec-2-enoyl-CoA + H2O (R04744, EC 4.2.1.17). Catalysed by 3-hydroxyacyl-CoA dehydrogenase / enoyl-CoA hydratase / 3-hydroxybutyryl-CoA epimerase: BI317_07730.
(15) (S)-Hydroxydecanoyl-CoA <=> 3-Oxodecanoyl-CoA. (S)-Hydroxydecanoyl-CoA + NAD+ <=> 3-Oxodecanoyl-CoA + NADH + H+ (R04743, EC 1.1.1.35). Catalysed by 3-hydroxyacyl-CoA dehydrogenase: BI317_12720.
(16) 3-Oxodecanoyl-CoA <=> Octanoyl-CoA + Acetyl-CoA. Octanoyl-CoA + Acetyl-CoA <=> CoA + 3-Oxodecanoyl-CoA (R03778, EC 2.3.1.16). Catalysed by acetyl-CoA acyltransferase: BI317_12725.
(17) Octanoyl-CoA <=> trans-Oct-2-enoyl-CoA. Octanoyl-CoA + FAD <=> trans-Oct-2-enoyl-CoA + FADH2 (R03777, EC 1.3.99.-). Catalysed by acyl-CoA dehydrogenase: fadE.
(18) trans-Oct-2-enoyl-CoA <=> (S)-3-Hydroxyoctanoyl-CoA. (S)-3-Hydroxyoctanoyl-CoA <=> trans-Oct-2-enoyl-CoA + H2O (R04746, EC 4.2.1.17). Catalysed by 3-hydroxyacyl-CoA dehydrogenase / enoyl-CoA hydratase / 3-hydroxybutyryl-CoA epimerase: BI317_07730.
(19) (S)-3-Hydroxyoctanoyl-CoA <=> 3-Oxooctanoyl-CoA. (S)-3-Hydroxyoctanoyl-CoA + NAD+ <=> 3-Oxooctanoyl-CoA + NADH + H+ (R04745, EC 1.1.1.35). Catalysed by 3-hydroxyacyl-CoA dehydrogenase / enoyl-CoA hydratase / 3-hydroxybutyryl-CoA epimerase: BI317_07730; 3-hydroxyacyl-CoA dehydrogenase: BI317_12720.
(20) 3-Oxooctanoyl-CoA <=> Hexanoyl-CoA + Acetyl-CoA. Hexanoyl-CoA + Acetyl-CoA <=> CoA + 3-Oxooctanoyl-CoA (R04747, EC 2.3.1.16). Catalysed by acetyl-CoA acyltransferase: BI317_12725.
(21) Hexanoyl-CoA <=> trans-Hex-2-enoyl-CoA. Hexanoyl-CoA + FAD <=> trans-Hex-2-enoyl-CoA + FADH2 (R04751, EC 1.3.99.-). Catalysed by acyl-CoA dehydrogenase: fadE.
(22) trans-Hex-2-enoyl-CoA <=> (S)-Hydroxyhexanoyl-CoA. (S)-Hydroxyhexanoyl-CoA <=> trans-Hex-2-enoyl-CoA + H2O (R04749, EC 4.2.1.17). Catalysed by 3-hydroxyacyl-CoA dehydrogenase / enoyl-CoA hydratase / 3-hydroxybutyryl-CoA epimerase: BI317_07730.
(23) (S)-Hydroxyhexanoyl-CoA <=> 3-Oxohexanoyl-CoA. (S)-Hydroxyhexanoyl-CoA + NAD+ <=> 3-Oxohexanoyl-CoA + NADH + H+ (R04748, EC 1.1.1.35). Catalysed by 3-hydroxyacyl-CoA dehydrogenase / enoyl-CoA hydratase / 3-hydroxybutyryl-CoA epimerase: BI317_07730; 3-hydroxyacyl-CoA dehydrogenase: BI317_12720.
(24) 3-Oxohexanoyl-CoA <=> Butanoyl-CoA + Acetyl-CoA. Acetyl-CoA + Butanoyl-CoA <=> CoA + 3-Oxohexanoyl-CoA (R01177, EC 2.3.1.16, 2.3.1.9). Catalysed by acetyl-CoA C-acetyltransferase: BI317_07895, BI317_23720; acetyl-CoA acyltransferase: BI317_12725.
(25) Butanoyl-CoA <=> Crotonoyl-CoA. Butanoyl-CoA + FAD <=> FADH2 + Crotonoyl-CoA (R01175, EC 1.3.99.-). Catalysed by acyl-CoA dehydrogenase: fadE.
(26) Crotonoyl-CoA <=> (S)-3-Hydroxybutanoyl-CoA. (S)-3-Hydroxybutanoyl-CoA <=> Crotonoyl-CoA + H2O (R03026, EC 4.2.1.150, 4.2.1.17). Catalysed by short-chain-enoyl-CoA hydratase: BI317_15285; 3-hydroxyacyl-CoA dehydrogenase / enoyl-CoA hydratase / 3-hydroxybutyryl-CoA epimerase: BI317_07730.
(27) (S)-3-Hydroxybutanoyl-CoA <=> Acetoacetyl-CoA. (S)-3-Hydroxybutanoyl-CoA + NAD+ <=> Acetoacetyl-CoA + NADH + H+ (R01975, EC 1.1.1.35). Catalysed by 3-hydroxyacyl-CoA dehydrogenase / enoyl-CoA hydratase / 3-hydroxybutyryl-CoA epimerase: BI317_07730; 3-hydroxyacyl-CoA dehydrogenase: BI317_12720.
(28) Acetoacetyl-CoA <=> Acetyl-CoA. 2 Acetyl-CoA <=> CoA + Acetoacetyl-CoA (R00238, EC 2.3.1.16, 2.3.1.9). Catalysed by acetyl-CoA C-acetyltransferase: BI317_07895, BI317_23720; acetyl-CoA acyltransferase: BI317_12725.

## Citrate cycle (TCA cycle, Krebs cycle) (module M00009, complete in this genome)
(1) Acetyl-CoA + Oxaloacetate <=> Citrate. Citrate + CoA <=> Acetyl-CoA + H2O + Oxaloacetate (R00351, EC 2.3.3.1, 2.3.3.5). Catalysed by citrate synthase: BI317_19035; 2-methylcitrate synthase: BI317_06630.
(2) Citrate <=> Isocitrate. Citrate <=> cis-Aconitate + H2O (R01325, EC 4.2.1.3). Catalysed by aconitate hydratase: BI317_13355; aconitate hydratase 2 / 2-methylisocitrate dehydratase: BI317_13340. Then: Isocitrate <=> cis-Aconitate + H2O (R01900, EC 4.2.1.3). Catalysed by aconitate hydratase: BI317_13355; aconitate hydratase 2 / 2-methylisocitrate dehydratase: BI317_13340. Alternatively: Citrate <=> Isocitrate (R01324, EC 4.2.1.3). Catalysed by aconitate hydratase: BI317_13355; aconitate hydratase 2 / 2-methylisocitrate dehydratase: BI317_13340.
(3) Isocitrate <=> 2-Oxoglutarate. Isocitrate + NADP+ <=> Oxalosuccinate + NADPH + H+ (R01899, EC 1.1.1.42). Catalysed by isocitrate dehydrogenase: BI317_03310. Then: Oxalosuccinate <=> 2-Oxoglutarate + CO2 (R00268, EC 1.1.1.42). Catalysed by isocitrate dehydrogenase: BI317_03310. Alternatively: Isocitrate + NADP+ <=> 2-Oxoglutarate + CO2 + NADPH + H+ (R00267, EC 1.1.1.42). Catalysed by isocitrate dehydrogenase: BI317_03310. Alternatively: Isocitrate + NAD+ <=> 2-Oxoglutarate + CO2 + NADH + H+ (R00709, EC 1.1.1.41). Catalysed by isocitrate dehydrogenase (NAD+): BI317_06020.
(4) 2-Oxoglutarate + Enzyme N6-(lipoyl)lysine => [Dihydrolipoyllysine-residue succinyltransferase] S-succinyldihydrolipoyllysine. 2-Oxoglutarate + Thiamin diphosphate <=> 3-Carboxy-1-hydroxypropyl-ThPP + CO2 (R00621, EC 1.2.4.2). Catalysed by 2-oxoglutarate dehydrogenase E1 component: BI317_15560. Then: 3-Carboxy-1-hydroxypropyl-ThPP + Enzyme N6-(lipoyl)lysine <=> [Dihydrolipoyllysine-residue succinyltransferase] S-succinyldihydrolipoyllysine + Thiamin diphosphate (R03316, EC 1.2.4.2). Catalysed by 2-oxoglutarate dehydrogenase E1 component: BI317_15560. Alternatively: 2-Oxoglutarate + Enzyme N6-(lipoyl)lysine <=> [Dihydrolipoyllysine-residue succinyltransferase] S-succinyldihydrolipoyllysine + CO2 (R01700, EC 1.2.4.2). Catalysed by 2-oxoglutarate dehydrogenase E1 component: BI317_15560.
(5) [Dihydrolipoyllysine-residue succinyltransferase] S-succinyldihydrolipoyllysine => Succinyl-CoA + Enzyme N6-(dihydrolipoyl)lysine. Succinyl-CoA + Enzyme N6-(dihydrolipoyl)lysine <=> CoA + [Dihydrolipoyllysine-residue succinyltransferase] S-succinyldihydrolipoyllysine (R02570, EC 2.3.1.61). Catalysed by 2-oxoglutarate dehydrogenase E2 component (dihydrolipoamide succinyltransferase): BI317_15565.
(6) Enzyme N6-(dihydrolipoyl)lysine <=> Enzyme N6-(lipoyl)lysine. Enzyme N6-(dihydrolipoyl)lysine + NAD+ <=> Enzyme N6-(lipoyl)lysine + NADH + H+ (R07618, EC 1.8.1.4). Catalysed by dihydrolipoyl dehydrogenase: BI317_03780, BI317_15570.
(7) Succinyl-CoA <=> Succinate. ATP + Succinate + CoA <=> ADP + Orthophosphate + Succinyl-CoA (R00405, EC 6.2.1.5). Catalysed by succinyl-CoA synthetase alpha subunit: BI317_18135; succinyl-CoA synthetase beta subunit: BI317_18140. Alternatively: Succinyl-CoA + Acetate <=> Acetyl-CoA + Succinate (R10343, EC 2.8.3.18). Catalysed by succinyl-CoA:acetate CoA-transferase: BI317_20985.
(8) Succinate <=> Fumarate. Quinone + Succinate <=> Hydroquinone + Fumarate (R02164, EC 1.3.5.1). Catalysed by succinate dehydrogenase flavoprotein subunit: BI317_12000; succinate dehydrogenase iron-sulfur subunit: BI317_12010; succinate dehydrogenase cytochrome b subunit: BI317_11990; succinate dehydrogenase membrane anchor subunit: BI317_11995.
(9) Fumarate <=> (S)-Malate. (S)-Malate <=> Fumarate + H2O (R01082, EC 4.2.1.2). Catalysed by fumarate hydratase, class I: BI317_08555; fumarate hydratase, class II: aspA (BI317_15525).
(10) (S)-Malate <=> Oxaloacetate. (S)-Malate + NAD+ <=> Oxaloacetate + NADH + H+ (R00342, EC 1.1.1.37). Catalysed by malate dehydrogenase: BI317_05825.

## Tetrahydrofolate biosynthesis, GTP => THF (module M00126, complete in this genome)
(1) GTP <=> Formamidopyrimidine nucleoside triphosphate. GTP + H2O <=> Formamidopyrimidine nucleoside triphosphate (R00428, EC 3.5.4.16). Catalysed by GTP cyclohydrolase IA: BI317_01255; GTP cyclohydrolase IB: BI317_14170.
(2) Formamidopyrimidine nucleoside triphosphate <=> 2,5-Diaminopyrimidine nucleoside triphosphate. Formamidopyrimidine nucleoside triphosphate + H2O <=> 2,5-Diaminopyrimidine nucleoside triphosphate + Formate (R05046, EC 3.5.4.16). Catalysed by GTP cyclohydrolase IA: BI317_01255; GTP cyclohydrolase IB: BI317_14170.
(3) 2,5-Diaminopyrimidine nucleoside triphosphate <=> 2,5-Diamino-6-(5'-triphosphoryl-3',4'-trihydroxy-2'-oxopentyl)-amino-4-oxopyrimidine (R05048, EC 3.5.4.16). Catalysed by GTP cyclohydrolase IA: BI317_01255; GTP cyclohydrolase IB: BI317_14170.
(4) 2,5-Diamino-6-(5'-triphosphoryl-3',4'-trihydroxy-2'-oxopentyl)-amino-4-oxopyrimidine <=> 7,8-Dihydroneopterin 3'-triphosphate. 7,8-Dihydroneopterin 3'-triphosphate + H2O <=> 2,5-Diamino-6-(5'-triphosphoryl-3',4'-trihydroxy-2'-oxopentyl)-amino-4-oxopyrimidine (R04639, EC 3.5.4.16). Catalysed by GTP cyclohydrolase IA: BI317_01255; GTP cyclohydrolase IB: BI317_14170.
(5) 7,8-Dihydroneopterin 3'-triphosphate <=> Dihydroneopterin phosphate. Reaction R04638. No gene is listed for this step.
(6) Dihydroneopterin phosphate <=> 7,8-Dihydroneopterin. Reaction R04621. No gene is listed for this step.
Alternative to steps 5-6: 7,8-Dihydroneopterin 3'-triphosphate <=> 7,8-Dihydroneopterin. 7,8-Dihydroneopterin 3'-triphosphate + 3 H2O <=> 7,8-Dihydroneopterin + 3 Orthophosphate (R04620, EC 3.1.3.1). Catalysed by alkaline phosphatase: BI317_08795; alkaline phosphatase D: BI317_01925, BI317_01930.
(7) 7,8-Dihydroneopterin <=> 6-(Hydroxymethyl)-7,8-dihydropterin. 7,8-Dihydroneopterin <=> Glycolaldehyde + 6-(Hydroxymethyl)-7,8-dihydropterin (R03504, EC 4.1.2.25). Catalysed by 7,8-dihydroneopterin aldolase/epimerase/oxygenase: BI317_03155.
(8) 6-(Hydroxymethyl)-7,8-dihydropterin <=> 6-Hydroxymethyl-7,8-dihydropterin diphosphate. ATP + 6-(Hydroxymethyl)-7,8-dihydropterin <=> AMP + 6-Hydroxymethyl-7,8-dihydropterin diphosphate (R03503, EC 2.7.6.3). Catalysed by 2-amino-4-hydroxy-6-hydroxymethyldihydropteridine diphosphokinase: BI317_14155, BI317_20045.
(9) From the product of step 7: 6-(Hydroxymethyl)-7,8-dihydropterin <=> Dihydropteroate. 6-(Hydroxymethyl)-7,8-dihydropterin + 4-Aminobenzoate <=> Dihydropteroate + H2O (R03066, EC 2.5.1.15). Catalysed by dihydropteroate synthase: BI317_14415.
(10) From the product of step 8: 6-Hydroxymethyl-7,8-dihydropterin diphosphate <=> Dihydropteroate. 6-Hydroxymethyl-7,8-dihydropterin diphosphate + 4-Aminobenzoate <=> Diphosphate + Dihydropteroate (R03067, EC 2.5.1.15). Catalysed by dihydropteroate synthase: BI317_14415.
(11) Dihydropteroate <=> Dihydrofolate. ATP + Dihydropteroate + L-Glutamate <=> ADP + Orthophosphate + Dihydrofolate (R02237, EC 6.3.2.12, 6.3.2.17). Catalysed by dihydrofolate synthase / folylpolyglutamate synthase: BI317_05935.
(12) Dihydrofolate <=> Tetrahydrofolate. Tetrahydrofolate + NAD+ <=> Dihydrofolate + NADH + H+ (R00936, EC 1.5.1.3). Catalysed by dihydrofolate reductase: BI317_05100. Alternatively: Tetrahydrofolate + NADP+ <=> Dihydrofolate + NADPH + H+ (R00939, EC 1.5.1.3). Catalysed by dihydrofolate reductase: BI317_05100.

## Pentose phosphate pathway (Pentose phosphate cycle) (module M00004, complete in this genome)
(1) beta-D-Glucose 6-phosphate <=> D-Glucono-1,5-lactone 6-phosphate. beta-D-Glucose 6-phosphate + NADP+ <=> D-Glucono-1,5-lactone 6-phosphate + NADPH + H+ (R02736, EC 1.1.1.363, 1.1.1.49). Catalysed by glucose-6-phosphate 1-dehydrogenase: BI317_02235, BI317_11970. Alternatively: beta-D-Glucose 6-phosphate + NAD+ <=> D-Glucono-1,5-lactone 6-phosphate + NADH + H+ (R10907, EC 1.1.1.363). Catalysed by glucose-6-phosphate 1-dehydrogenase: BI317_02235, BI317_11970.
(2) D-Glucono-1,5-lactone 6-phosphate <=> 6-Phospho-D-gluconate. D-Glucono-1,5-lactone 6-phosphate + H2O <=> 6-Phospho-D-gluconate (R02035, EC 3.1.1.31). Catalysed by 6-phosphogluconolactonase: BI317_11960.
(3) 6-Phospho-D-gluconate <=> D-Ribulose 5-phosphate. 6-Phospho-D-gluconate + NADP+ <=> D-Ribulose 5-phosphate + CO2 + NADPH + H+ (R01528, EC 1.1.1.44). Catalysed by 6-phosphogluconate dehydrogenase: BI317_20075. Alternatively: 6-Phospho-D-gluconate + NAD+ <=> D-Ribulose 5-phosphate + CO2 + NADH + H+ (R10221, EC 1.1.1.343). Catalysed by 6-phosphogluconate dehydrogenase: BI317_20075.
(4) D-Ribulose 5-phosphate <=> D-Xylulose 5-phosphate (R01529, EC 5.1.3.1). Catalysed by ribulose-phosphate 3-epimerase: BI317_21565.
(5) From the product of step 3: D-Ribulose 5-phosphate <=> D-Ribose 5-phosphate. D-Ribose 5-phosphate <=> D-Ribulose 5-phosphate (R01056, EC 5.3.1.6). Catalysed by ribose 5-phosphate isomerase A: BI317_19150; ribose 5-phosphate isomerase B: BI317_23940.
(6) D-Ribose 5-phosphate + D-Xylulose 5-phosphate <=> Sedoheptulose 7-phosphate + D-Glyceraldehyde 3-phosphate. Sedoheptulose 7-phosphate + D-Glyceraldehyde 3-phosphate <=> D-Ribose 5-phosphate + D-Xylulose 5-phosphate (R01641, EC 2.2.1.1). Catalysed by transketolase: BI317_18955.
(7) Sedoheptulose 7-phosphate + D-Glyceraldehyde 3-phosphate <=> D-Erythrose 4-phosphate + D-Fructose 6-phosphate (R08575, EC 2.2.1.2). Catalysed by transaldolase: BI317_05340.
(8) D-Erythrose 4-phosphate + D-Xylulose 5-phosphate <=> D-Fructose 6-phosphate + D-Glyceraldehyde 3-phosphate. D-Fructose 6-phosphate + D-Glyceraldehyde 3-phosphate <=> D-Erythrose 4-phosphate + D-Xylulose 5-phosphate (R01067, EC 2.2.1.1). Catalysed by transketolase: BI317_18955.
(9) D-Fructose 6-phosphate <=> alpha-D-Glucose 6-phosphate. alpha-D-Glucose 6-phosphate <=> D-Fructose 6-phosphate (R13199, EC 5.3.1.9). Catalysed by glucose-6-phosphate isomerase: BI317_14135.
(10) alpha-D-Glucose 6-phosphate <=> beta-D-Glucose 6-phosphate (R02739, EC 5.1.3.15, 5.3.1.9). Catalysed by glucose-6-phosphate 1-epimerase: BI317_01300; glucose-6-phosphate isomerase: BI317_14135.

## Valine/isoleucine biosynthesis, pyruvate => valine / 2-oxobutanoate => isoleucine (module M00019, complete in this genome)
(1) Pyruvate <=> (S)-2-Acetolactate. (S)-2-Acetolactate + CO2 <=> 2 Pyruvate (R00226, EC 2.2.1.6). Catalysed by acetolactate synthase I/II/III large subunit: BI317_19375; acetolactate synthase II small subunit: BI317_19380.
(2) (S)-2-Acetolactate <=> 3-Hydroxy-3-methyl-2-oxobutanoic acid (R05071, EC 1.1.1.86). Catalysed by ketol-acid reductoisomerase: BI317_19370.
(3) 3-Hydroxy-3-methyl-2-oxobutanoic acid => (R)-2,3-Dihydroxy-3-methylbutanoate. (R)-2,3-Dihydroxy-3-methylbutanoate + NADP+ <=> 3-Hydroxy-3-methyl-2-oxobutanoic acid + NADPH + H+ (R04440, EC 1.1.1.86). Catalysed by ketol-acid reductoisomerase: BI317_19370.
Alternative to steps 2-3: (S)-2-Acetolactate => (R)-2,3-Dihydroxy-3-methylbutanoate. (R)-2,3-Dihydroxy-3-methylbutanoate + NADP+ <=> (S)-2-Acetolactate + NADPH + H+ (R04439, EC 1.1.1.86). Catalysed by ketol-acid reductoisomerase: BI317_19370.
(4) (R)-2,3-Dihydroxy-3-methylbutanoate <=> 3-Methyl-2-oxobutanoic acid. (R)-2,3-Dihydroxy-3-methylbutanoate <=> 3-Methyl-2-oxobutanoic acid + H2O (R04441, EC 4.2.1.9). Catalysed by dihydroxy-acid dehydratase: BI317_22155.
(5) 3-Methyl-2-oxobutanoic acid <=> L-Valine. L-Valine + 2-Oxoglutarate <=> 3-Methyl-2-oxobutanoic acid + L-Glutamate (R01214, EC 2.6.1.42). Catalysed by branched-chain amino acid aminotransferase: BI317_05435.
(6) New starting compound: 2-Oxobutanoate <=> (S)-2-Aceto-2-hydroxybutanoate. Pyruvate + 2-Oxobutanoate <=> (S)-2-Aceto-2-hydroxybutanoate + CO2 (R08648, EC 2.2.1.6). Catalysed by acetolactate synthase I/II/III large subunit: BI317_19375; acetolactate synthase II small subunit: BI317_19380.
(7) (S)-2-Aceto-2-hydroxybutanoate <=> (R)-3-Hydroxy-3-methyl-2-oxopentanoate (R05069, EC 1.1.1.86). Catalysed by ketol-acid reductoisomerase: BI317_19370.
(8) (R)-3-Hydroxy-3-methyl-2-oxopentanoate => (R)-2,3-Dihydroxy-3-methylpentanoate. (R)-2,3-Dihydroxy-3-methylpentanoate + NADP+ <=> (R)-3-Hydroxy-3-methyl-2-oxopentanoate + NADPH + H+ (R05068, EC 1.1.1.86). Catalysed by ketol-acid reductoisomerase: BI317_19370.
(9) (R)-2,3-Dihydroxy-3-methylpentanoate <=> (S)-3-Methyl-2-oxopentanoic acid. (R)-2,3-Dihydroxy-3-methylpentanoate <=> (S)-3-Methyl-2-oxopentanoic acid + H2O (R05070, EC 4.2.1.9). Catalysed by dihydroxy-acid dehydratase: BI317_22155.
(10) (S)-3-Methyl-2-oxopentanoic acid <=> L-Isoleucine. L-Isoleucine + 2-Oxoglutarate <=> (S)-3-Methyl-2-oxopentanoic acid + L-Glutamate (R02199, EC 2.6.1.42). Catalysed by branched-chain amino acid aminotransferase: BI317_05435.

## Histidine biosynthesis, PRPP => histidine (module M00026, complete in this genome)
(1) 5-Phospho-alpha-D-ribose 1-diphosphate <=> 1-(5-Phospho-D-ribosyl)-ATP. 1-(5-Phospho-D-ribosyl)-ATP + Diphosphate <=> ATP + 5-Phospho-alpha-D-ribose 1-diphosphate (R01071, EC 2.4.2.17). Catalysed by ATP phosphoribosyltransferase: BI317_13620.
(2) 1-(5-Phospho-D-ribosyl)-ATP <=> Phosphoribosyl-AMP. 1-(5-Phospho-D-ribosyl)-ATP + H2O <=> Phosphoribosyl-AMP + Diphosphate (R04035, EC 3.6.1.31). Catalysed by phosphoribosyl-AMP cyclohydrolase / phosphoribosyl-ATP pyrophosphohydrolase: BI317_13585.
(3) Phosphoribosyl-AMP <=> 5-(5-Phospho-D-ribosylaminoformimino)-1-(5-phosphoribosyl)-imidazole-4-carboxamide. Phosphoribosyl-AMP + H2O <=> 5-(5-Phospho-D-ribosylaminoformimino)-1-(5-phosphoribosyl)-imidazole-4-carboxamide (R04037, EC 3.5.4.19). Catalysed by phosphoribosyl-AMP cyclohydrolase / phosphoribosyl-ATP pyrophosphohydrolase: BI317_13585.
